L-tryptophan degradation V (side chain pathway) in an organism or community that the file does not name
Subsystem of B_wexlerae (DriesClose/Validation-PaRMMoSaHN), a genome-scale metabolic model of an organism or community that the file does not name. It holds 24 reactions and 7 genes.

- NAD + Ethanol ⇌ H+ + NADH + Acetaldehyde in the cytosol. Ethanol:NAD+ oxidoreductase (EC 1.1.1.1), encoded by KMAKEL_11665.
- H2O + NAD + Acetaldehyde → 2 H+ + NADH + Acetate in the cytosol. Acetaldehyde:NAD+ oxidoreductase (EC 1.2.1.3, 1.1.1.70), encoded by KMAKEL_18435.
- 2 H+ + NADH + beta-Alanine ⇌ H2O + NAD + 3-Aminopropanal in the cytosol. 3-aminopropanal:NAD+ oxidoreductase (EC 1.2.1.3, 1.1.1.70), encoded by KMAKEL_18435.
- NAD + Glycerol ⇌ H+ + NADH + D-Glyceraldehyde in the cytosol. Glycerol:NAD+ oxidoreductase (EC 1.1.1.1), encoded by KMAKEL_11665 or KMAKEL_16290.
- NAD + Retinol ⇌ H+ + NADH + Retinal in the cytosol. Retinol:NAD+ oxidoreductase (EC 1.1.1.1), encoded by KMAKEL_11665.
- H+ + NADH + Propanal ⇌ NAD + Optal in the cytosol. Propane-1,3-diol:NAD+ 1-oxidoreductase (EC 1.1.1.1), encoded by KMAKEL_02405 or KMAKEL_07150 or KMAKEL_11665 or KMAKEL_13690 or KMAKEL_18440.
- NAD + 2-phenylethanol ⇌ H+ + NADH + alpha-Tolualdehyde in the cytosol. Phenylethylalcohol:NAD+ oxidoreductase (EC 1.1.1.1), encoded by KMAKEL_11665.
- H2O + NAD + alpha-Tolualdehyde ⇌ H+ + NADH + PACT in the cytosol. Phenylacetaldehyde:NAD+ oxidoreductase (EC 1.2.1.39), encoded by KMAKEL_18435.
- H2O + NAD + Protocatechuatealdehyde ⇌ 2 H+ + NADH + Homoprotocatechuate in the cytosol. 3,4-Dihydroxyphenylacetaldehyde:NAD+ oxidoreductase (EC 1.2.1.3, 1.1.1.70), encoded by KMAKEL_18435.
- NAD + Tyrosol ⇌ H+ + NADH + 4-Hydroxyphenylacetaldehyde in the cytosol. 4-Hydroxyphenylethanol:NAD+ oxidoreductase (EC 1.1.1.1), encoded by KMAKEL_11665.
- H2O + NAD + 4-Hydroxyphenylacetaldehyde ⇌ 2 H+ + NADH + 4-Hydroxyphenylacetate in the cytosol. 4-Hydroxyphenylacetaldehyde:NAD+ oxidoreductase (EC 1.2.1.29), encoded by KMAKEL_18435.
- NAD + 5beta-Cholestane-3alpha,7alpha,26-triol ⇌ H+ + NADH + 3alpha,7alpha-Dihydroxy-5beta-cholestan-26-al in the cytosol. rxn03282 (EC 1.1.1.1), encoded by KMAKEL_11665.
- NAD + 3,4-Dihydroxyphenylethyleneglycol ⇌ H+ + NADH + 3,4-Dihydroxymandelaldehyde in the cytosol. 3,4-Dihydroxyphenylethyleneglycol:NAD+ oxidoreductase (EC 1.1.1.1), encoded by KMAKEL_11665.
- H2O + NAD + 3,4-Dihydroxymandelaldehyde ⇌ 2 H+ + NADH + Dihydroxymandelic acid in the cytosol. 3,4-Dihydroxymandelaldehyde:NAD+ oxidoreductase (EC 1.2.1.3, 1.1.1.70), encoded by KMAKEL_18435.
- H2O + NAD + 3-Methoxy-4-hydroxyphenylglycolaldehyde ⇌ 2 H+ + NADH + Vanillylmandelic acid in the cytosol. 3-Methoxy-4-hydroxyphenylglycolaldehyde:NAD+ oxidoreductase (EC 1.2.1.3, 1.1.1.70), encoded by KMAKEL_18435.
- NAD + Isoamyl alcohol ⇌ H+ + NADH + 3-Methylbutanal in the cytosol. 3-Methylbutanol:NAD(P) oxidoreductase (EC 1.1.1.1), encoded by KMAKEL_11665.
- NAD + 1-Naphthalenemethanol ⇌ H+ + NADH + 1-Naphthaldehyde in the cytosol. 1-hydroxymethylnaphthalene:NAD+ oxidoreductase (EC 1.1.1.1), encoded by KMAKEL_11665.
- NAD + (2-Naphthyl)methanol ⇌ H+ + NADH + 2-Naphthaldehyde in the cytosol. (2-naphthyl)methanol:NAD+ oxidoreductase (EC 1.1.1.1), encoded by KMAKEL_11665.
- H+ + NADH + Chloral hydrate → H2O + NAD + Trichloroethanol in the cytosol. Trichloroethanol:NAD+ oxidoreductase (EC 1.1.1.1), encoded by KMAKEL_11665.
- H+ + NADH + Aldophosphamide ⇌ NAD + Alcophosphamide in the cytosol. alcophosphamide:NAD+ oxidoreductase (EC 1.1.1.1), encoded by KMAKEL_11665.
- NAD + 2-Phenyl-1,3-propanediol monocarbamate ⇌ H+ + NADH + 3-Carbamoyl-2-phenylpropionaldehyde in the cytosol. 2-phenyl-1,3-propanediol monocarbamate:NAD+ oxidoreductase (EC 1.1.1.1), encoded by KMAKEL_11665.
- NAD + 4-Hydroxy-5-phenyltetrahydro-1,3-oxazin-2-one ⇌ H+ + NADH + 5-Phenyl-1,3-oxazinane-2,4-dione in the cytosol. 4-hydroxy-5-phenyltetrahydro-1,3-oxazin-2-one:NAD+ oxidoreductase (EC 1.1.1.1), encoded by KMAKEL_11665.
- NAD + trans-3-Chloro-2-propene-1-ol ⇌ H+ + NADH + 3-Chloroallyl aldehyde in the cytosol. trans-3-Chloro-2-propene-1-ol:NAD+ oxidoreductase (EC 1.1.1.1), encoded by KMAKEL_11665.
- NAD + cis-3-Chloro-2-propene-1-ol ⇌ H+ + NADH + cis-3-Chloroallyl aldehyde in the cytosol. cis-3-Chloro-2-propene-1-ol:NAD+ oxidoreductase (EC 1.1.1.1), encoded by KMAKEL_11665.